A KEGG organism pathway
Organism: Bacillus cereus B4264 (Prokaryotes > Bacteria > Bacilli > Bacillus)
Derived from the reference map by orthology, which does not show that the pathway is active here.

## Reaction sequence 1
(1) beta-D-Glucose 6-phosphate => D-Glucono-1,5-lactone 6-phosphate. beta-D-Glucose 6-phosphate + NADP+ <=> D-Glucono-1,5-lactone 6-phosphate + NADPH + H+ (R02736, EC 1.1.1.363, 1.1.1.49). Catalysed by glucose-6-phosphate 1-dehydrogenase: zwf (BCB4264_A3389). Alternatively: beta-D-Glucose 6-phosphate + NAD+ <=> D-Glucono-1,5-lactone 6-phosphate + NADH + H+ (R10907, EC 1.1.1.363). Catalysed by glucose-6-phosphate 1-dehydrogenase: zwf.
(2) D-Glucono-1,5-lactone 6-phosphate => 6-Phospho-D-gluconate. D-Glucono-1,5-lactone 6-phosphate + H2O <=> 6-Phospho-D-gluconate (R02035, EC 3.1.1.31). Catalysed by 6-phosphogluconolactonase: BCB4264_A3383.
(3) 6-Phospho-D-gluconate => D-Ribulose 5-phosphate. 6-Phospho-D-gluconate + NADP+ <=> D-Ribulose 5-phosphate + CO2 + NADPH + H+ (R01528, EC 1.1.1.44). Catalysed by 6-phosphogluconate dehydrogenase: gnd (BCB4264_A2255), BCB4264_A3387. Alternatively: 6-Phospho-D-gluconate + NAD+ <=> D-Ribulose 5-phosphate + CO2 + NADH + H+ (R10221, EC 1.1.1.343). Catalysed by 6-phosphogluconate dehydrogenase: gnd, BCB4264_A3387.
(4) D-Ribulose 5-phosphate <=> D-Xylulose 5-phosphate (R01529, EC 5.1.3.1). Catalysed by ribulose-phosphate 3-epimerase: rpe (BCB4264_A3959).
(5) From the product of step 3: D-Ribulose 5-phosphate <=> D-Ribose 5-phosphate. D-Ribose 5-phosphate <=> D-Ribulose 5-phosphate (R01056, EC 5.3.1.6). Catalysed by ribose 5-phosphate isomerase A: rpiA (BCB4264_A2801); ribose 5-phosphate isomerase B: BCB4264_A5440.
(6) D-Ribose 5-phosphate + D-Xylulose 5-phosphate <=> Sedoheptulose 7-phosphate + D-Glyceraldehyde 3-phosphate. Sedoheptulose 7-phosphate + D-Glyceraldehyde 3-phosphate <=> D-Ribose 5-phosphate + D-Xylulose 5-phosphate (R01641, EC 2.2.1.1). Catalysed by transketolase: tkt1 (BCB4264_A3388), tkt2 (BCB4264_A3790).
(7) Sedoheptulose 7-phosphate + D-Glyceraldehyde 3-phosphate <=> D-Erythrose 4-phosphate + D-Fructose 6-phosphate (R08575, EC 2.2.1.2). Catalysed by transaldolase: BCB4264_A0702, BCB4264_A3386.
(8) D-Erythrose 4-phosphate + D-Xylulose 5-phosphate <=> D-Fructose 6-phosphate + D-Glyceraldehyde 3-phosphate. D-Fructose 6-phosphate + D-Glyceraldehyde 3-phosphate <=> D-Erythrose 4-phosphate + D-Xylulose 5-phosphate (R01067, EC 2.2.1.1). Catalysed by transketolase: tkt1, tkt2.
(9) D-Fructose 6-phosphate <=> alpha-D-Glucose 6-phosphate. alpha-D-Glucose 6-phosphate <=> D-Fructose 6-phosphate (R13199, EC 5.3.1.9). Catalysed by glucose-6-phosphate isomerase: pgi (BCB4264_A5030).
(10) alpha-D-Glucose 6-phosphate <=> beta-D-Glucose 6-phosphate (R02739, EC 5.3.1.9). Catalysed by glucose-6-phosphate isomerase: pgi.

## Reaction sequence 2
(1) alpha-D-Glucose => alpha-D-Glucose 6-phosphate. ATP + alpha-D-Glucose <=> ADP + alpha-D-Glucose 6-phosphate (R01786, EC 2.7.1.2). Catalysed by glucokinase: glcK (BCB4264_A4377).
(2) alpha-D-Glucose 6-phosphate <=> D-Fructose 6-phosphate. Reaction R13199 (pgi), as in step 9 of reaction sequence 1.
(3) D-Fructose 6-phosphate => D-Fructose 1,6-bisphosphate. ATP + D-Fructose 6-phosphate <=> ADP + D-Fructose 1,6-bisphosphate (R00756, EC 2.7.1.11). Catalysed by 6-phosphofructokinase 1: pfkA (BCB4264_A4709).
(4) D-Fructose 1,6-bisphosphate <=> Glycerone phosphate + D-Glyceraldehyde 3-phosphate (R01068, EC 4.1.2.13). Catalysed by fructose-bisphosphate aldolase, class II: fba2 (BCB4264_A5458).
(5) Glycerone phosphate <=> D-Glyceraldehyde 3-phosphate. D-Glyceraldehyde 3-phosphate <=> Glycerone phosphate (R01015, EC 5.3.1.1). Catalysed by triosephosphate isomerase (TIM): tpi (BCB4264_A5251).
(6) D-Glyceraldehyde 3-phosphate <=> 3-Phospho-D-glyceroyl phosphate. D-Glyceraldehyde 3-phosphate + Orthophosphate + NAD+ <=> 3-Phospho-D-glyceroyl phosphate + NADH + H+ (R01061, EC 1.2.1.12, 1.2.1.59). Catalysed by glyceraldehyde 3-phosphate dehydrogenase (phosphorylating): gap2 (BCB4264_A5253); glyceraldehyde-3-phosphate dehydrogenase (NAD(P)+) (phosphorylating): gap1 (BCB4264_A4693). Alternatively: D-Glyceraldehyde 3-phosphate + Orthophosphate + NADP+ <=> 3-Phospho-D-glyceroyl phosphate + NADPH + H+ (R01063, EC 1.2.1.59). Catalysed by glyceraldehyde-3-phosphate dehydrogenase (NAD(P)+) (phosphorylating): gap1.
(7) 3-Phospho-D-glyceroyl phosphate <=> 3-Phospho-D-glycerate. ATP + 3-Phospho-D-glycerate <=> ADP + 3-Phospho-D-glyceroyl phosphate (R01512, EC 2.7.2.3). Catalysed by phosphoglycerate kinase: pgk (BCB4264_A5252).
(8) 3-Phospho-D-glycerate <=> 2-Phospho-D-glycerate. 2-Phospho-D-glycerate <=> 3-Phospho-D-glycerate (R01518, EC 5.4.2.11, 5.4.2.12). Catalysed by 2,3-bisphosphoglycerate-dependent phosphoglycerate mutase: BCB4264_A1761, BCB4264_A2066, gpm (BCB4264_A2442), BCB4264_A3845, BCB4264_A5114; 2,3-bisphosphoglycerate-independent phosphoglycerate mutase: gpmI (BCB4264_A5250).
(9) 2-Phospho-D-glycerate <=> Phosphoenolpyruvate. 2-Phospho-D-glycerate <=> Phosphoenolpyruvate + H2O (R00658, EC 4.2.1.11). Catalysed by enolase 1/2/3: eno (BCB4264_A5249).
(10) Phosphoenolpyruvate => Pyruvate. ATP + Pyruvate <=> ADP + Phosphoenolpyruvate (R00200, EC 2.7.1.40). Catalysed by pyruvate kinase: pykA1 (BCB4264_A3335), pyk (BCB4264_A4708).

## Reaction sequence 3
(1) Acetyl-CoA + Oxaloacetate <=> Citrate. Citrate + CoA <=> Acetyl-CoA + H2O + Oxaloacetate (R00351, EC 2.3.3.1, 2.3.3.5). Catalysed by citrate synthase: mmgD (BCB4264_A2315), citZ (BCB4264_A4704).
(2) Citrate => Isocitrate. Citrate <=> cis-Aconitate + H2O (R01325, EC 4.2.1.3). Catalysed by aconitate hydratase: acnA (BCB4264_A3724). Then: Isocitrate <=> cis-Aconitate + H2O (R01900, EC 4.2.1.3). Catalysed by aconitate hydratase: acnA. Alternatively: Citrate <=> Isocitrate (R01324, EC 4.2.1.3). Catalysed by aconitate hydratase: acnA.
(3) Isocitrate => 2-Oxoglutarate. Isocitrate + NADP+ <=> Oxalosuccinate + NADPH + H+ (R01899, EC 1.1.1.42). Catalysed by isocitrate dehydrogenase: citC (BCB4264_A4703). Then: Oxalosuccinate <=> 2-Oxoglutarate + CO2 (R00268, EC 1.1.1.42). Catalysed by isocitrate dehydrogenase: citC. Alternatively: Isocitrate + NADP+ <=> 2-Oxoglutarate + CO2 + NADPH + H+ (R00267, EC 1.1.1.42). Catalysed by isocitrate dehydrogenase: citC.
(4) 2-Oxoglutarate + Enzyme N6-(lipoyl)lysine => [Dihydrolipoyllysine-residue succinyltransferase] S-succinyldihydrolipoyllysine. 2-Oxoglutarate + Thiamin diphosphate <=> 3-Carboxy-1-hydroxypropyl-ThPP + CO2 (R00621, EC 1.2.4.2). Catalysed by 2-oxoglutarate dehydrogenase E1 component: odhA (BCB4264_A1314). Then: 3-Carboxy-1-hydroxypropyl-ThPP + Enzyme N6-(lipoyl)lysine <=> [Dihydrolipoyllysine-residue succinyltransferase] S-succinyldihydrolipoyllysine + Thiamin diphosphate (R03316, EC 1.2.4.2). Catalysed by 2-oxoglutarate dehydrogenase E1 component: odhA. Alternatively: 2-Oxoglutarate + Enzyme N6-(lipoyl)lysine <=> [Dihydrolipoyllysine-residue succinyltransferase] S-succinyldihydrolipoyllysine + CO2 (R01700, EC 1.2.4.2). Catalysed by 2-oxoglutarate dehydrogenase E1 component: odhA.
(5) [Dihydrolipoyllysine-residue succinyltransferase] S-succinyldihydrolipoyllysine => Succinyl-CoA + Enzyme N6-(dihydrolipoyl)lysine. Succinyl-CoA + Enzyme N6-(dihydrolipoyl)lysine <=> CoA + [Dihydrolipoyllysine-residue succinyltransferase] S-succinyldihydrolipoyllysine (R02570, EC 2.3.1.61). Catalysed by 2-oxoglutarate dehydrogenase E2 component (dihydrolipoamide succinyltransferase): odhB (BCB4264_A1313).
(6) Enzyme N6-(dihydrolipoyl)lysine => Enzyme N6-(lipoyl)lysine. Enzyme N6-(dihydrolipoyl)lysine + NAD+ <=> Enzyme N6-(lipoyl)lysine + NADH + H+ (R07618, EC 1.8.1.4). Catalysed by dihydrolipoyl dehydrogenase: acoL (BCB4264_A2782), pdhD (BCB4264_A4072), bfmbC (BCB4264_A4273).
- Alternative to steps 4-5: 2-Oxoglutarate <=> Succinyl-CoA. 2 Reduced ferredoxin + Succinyl-CoA + CO2 + 2 H+ <=> 2 Oxidized ferredoxin + 2-Oxoglutarate + CoA (R01197, EC 1.2.7.11, 1.2.7.3). Catalysed by 2-oxoglutarate/2-oxoacid ferredoxin oxidoreductase subunit alpha: BCB4264_A3873; 2-oxoglutarate/2-oxoacid ferredoxin oxidoreductase subunit beta: BCB4264_A3872.
(7) Succinyl-CoA <=> Succinate. ATP + Succinate + CoA <=> ADP + Orthophosphate + Succinyl-CoA (R00405, EC 6.2.1.5). Catalysed by succinyl-CoA synthetase alpha subunit: sucD (BCB4264_A3933); succinyl-CoA synthetase beta subunit: sucC (BCB4264_A3934). Alternatively: Succinyl-CoA + Acetate <=> Acetyl-CoA + Succinate (R10343, EC 2.8.3.18). Catalysed by succinyl-CoA:acetate CoA-transferase: BCB4264_A1863.
(8) Succinate <=> Fumarate. Quinone + Succinate <=> Hydroquinone + Fumarate (R02164, EC 1.3.5.1). Catalysed by succinate dehydrogenase flavoprotein subunit: sdhA (BCB4264_A4625); succinate dehydrogenase iron-sulfur subunit: sdhB (BCB4264_A4624); succinate dehydrogenase cytochrome b subunit: sdhC (BCB4264_A4626).
(9) Fumarate <=> (S)-Malate. (S)-Malate <=> Fumarate + H2O (R01082, EC 4.2.1.2). Catalysed by fumarate hydratase, class I: fumA (BCB4264_A0488); fumarate hydratase, class II: fumC (BCB4264_A1783).
(10) (S)-Malate => Oxaloacetate. (S)-Malate + NAD+ <=> Oxaloacetate + NADH + H+ (R00342, EC 1.1.1.37). Catalysed by malate dehydrogenase: mdh (BCB4264_A4702). Alternatively: (S)-Malate + Quinone <=> Oxaloacetate + Hydroquinone (R00361, EC 1.1.5.4). Catalysed by malate dehydrogenase (quinone): mqo (BCB4264_A2975).

## Reaction sequence 4 (genes listed for only part of it)
(1) Oxaloacetate + Propanoyl-CoA <=> 2-Methylcitrate. 2-Methylcitrate + CoA <=> Propanoyl-CoA + Oxaloacetate + H2O (R00931, EC 2.3.3.5). Catalysed by 2-methylcitrate synthase: citZ.
(2) 2-Methylcitrate => 2-Methyl-trans-aconitate. Reaction R11263. No gene is listed for this step.
(3) 2-Methyl-trans-aconitate => (Z)-But-2-ene-1,2,3-tricarboxylate. Reaction R11264. No gene is listed for this step.
- Alternative to steps 2-3: 2-Methylcitrate => (Z)-But-2-ene-1,2,3-tricarboxylate. 2-Methylcitrate <=> (Z)-But-2-ene-1,2,3-tricarboxylate + H2O (R04424, EC 4.2.1.79). Catalysed by 2-methylcitrate dehydratase: mmgE (BCB4264_A2316).
(4) (Z)-But-2-ene-1,2,3-tricarboxylate <=> (2S,3R)-3-Hydroxybutane-1,2,3-tricarboxylate. (2S,3R)-3-Hydroxybutane-1,2,3-tricarboxylate <=> (Z)-But-2-ene-1,2,3-tricarboxylate + H2O (R04425, EC 4.2.1.99). Catalysed by aconitate hydratase A / 2-methylisocitrate dehydratase: acnA.
(5) (2S,3R)-3-Hydroxybutane-1,2,3-tricarboxylate <=> Succinate. (2S,3R)-3-Hydroxybutane-1,2,3-tricarboxylate <=> Pyruvate + Succinate (R00409, EC 4.1.3.30). Catalysed by isocitrate/methylisocitrate lyase: aceA (BCB4264_A1182); methylisocitrate lyase: prpB (BCB4264_A2317).
(6) Succinate <=> Fumarate. Reaction R02164 (sdhA, sdhB, sdhC), as in step 8 of reaction sequence 3.
(7) Fumarate <=> (S)-Malate. Reaction R01082 (fumA, fumC), as in step 9 of reaction sequence 3.
(8) (S)-Malate => Oxaloacetate. Reaction R00342 (mdh), as in step 10 of reaction sequence 3. Alternatively: Reaction R00361 (mqo), as in step 10 of reaction sequence 3.

## Reaction sequence 5
(1) Acetyl-CoA + Oxaloacetate <=> Citrate. Reaction R00351 (mmgD, citZ), as in step 1 of reaction sequence 3.
(2) Citrate => cis-Aconitate. Reaction R01325 (acnA), as in step 2 of reaction sequence 3.
(3) cis-Aconitate => Isocitrate. Reaction R01900 (acnA), as in step 2 of reaction sequence 3.
(4) Isocitrate => Glyoxylate. Isocitrate <=> Succinate + Glyoxylate (R00479, EC 4.1.3.1). Catalysed by isocitrate/methylisocitrate lyase: aceA.
(5) Acetyl-CoA + Glyoxylate <=> (S)-Malate. (S)-Malate + CoA <=> Acetyl-CoA + H2O + Glyoxylate (R00472, EC 2.3.3.9). Catalysed by malate synthase: aceB (BCB4264_A1181).
(6) (S)-Malate <=> Oxaloacetate. Reaction R00342 (mdh), as in step 10 of reaction sequence 3.

## Reaction sequence 6
(1) Glycine + Lipoylprotein <=> [Protein]-S8-aminomethyldihydrolipoyllysine + CO2 (R03425, EC 1.4.4.2). Catalysed by glycine cleavage system P protein (glycine dehydrogenase) subunit 1: yqhJ (BCB4264_A4338); glycine cleavage system P protein (glycine dehydrogenase) subunit 2: yqhK (BCB4264_A4337).
(2) [Protein]-S8-aminomethyldihydrolipoyllysine + Tetrahydrofolate <=> Dihydrolipoylprotein + 5,10-Methylenetetrahydrofolate + Ammonia (R04125, EC 2.1.2.10). Catalysed by glycine cleavage system T protein (aminomethyltransferase): gcvT (BCB4264_A4339).
(3) Dihydrolipoylprotein => Lipoylprotein. Dihydrolipoylprotein + NAD+ <=> Lipoylprotein + NADH + H+ (R03815, EC 1.8.1.4). Catalysed by dihydrolipoyl dehydrogenase: acoL, pdhD, bfmbC.
(4) From the substrate of step 2: Glycine + Tetrahydrofolate => Ammonia + 5,10-Methylenetetrahydrofolate. Glycine + Tetrahydrofolate + NAD+ <=> 5,10-Methylenetetrahydrofolate + Ammonia + CO2 + NADH + H+ (R01221, EC 1.4.1.27). Catalysed by glycine cleavage system P protein (glycine dehydrogenase) subunit 1: yqhJ; glycine cleavage system P protein (glycine dehydrogenase) subunit 2: yqhK; dihydrolipoyl dehydrogenase: acoL, pdhD, bfmbC; glycine cleavage system T protein (aminomethyltransferase): gcvT; glycine cleavage system H protein: gcvH (BCB4264_A5135).

## Reaction sequence 7
(1) L-Serine => O-Acetyl-L-serine. L-Serine + Acetyl-CoA <=> O-Acetyl-L-serine + CoA (R00586, EC 2.3.1.30). Catalysed by serine O-acetyltransferase: cysE (BCB4264_A0109).
(2) O-Acetyl-L-serine + Hydrogen sulfide => L-Cysteine. O-Acetyl-L-serine + Hydrogen sulfide <=> L-Cysteine + Acetate (R00897, EC 2.5.1.47). Catalysed by cysteine synthase: cysK1 (BCB4264_A0075), cysK2 (BCB4264_A1837).

## Reaction sequence 8
(1) Acetyl-CoA <=> Acetyl phosphate. Acetyl-CoA + Orthophosphate <=> CoA + Acetyl phosphate (R00230, EC 2.3.1.8). Catalysed by phosphate acetyltransferase: pta (BCB4264_A5510).
(2) Acetyl phosphate <=> Acetate. ATP + Acetate <=> ADP + Acetyl phosphate (R00315, EC 2.7.2.1). Catalysed by acetate kinase: ackA (BCB4264_A4746).

## Reaction sequence 9 (genes listed for only part of it)
(1) CO2 + D-Ribulose 1,5-bisphosphate => 3-Phospho-D-glycerate. Reaction R00024. No gene is listed for this step.
(2) 3-Phospho-D-glycerate <=> 3-Phospho-D-glyceroyl phosphate. Reaction R01512 (pgk), as in step 7 of reaction sequence 2.
(3) 3-Phospho-D-glyceroyl phosphate <=> D-Glyceraldehyde 3-phosphate. Reaction R01061 (gap2, gap1), as in step 6 of reaction sequence 2. Alternatively: Reaction R01063 (gap1), as in step 6 of reaction sequence 2.
(4) D-Glyceraldehyde 3-phosphate <=> Glycerone phosphate. Reaction R01015 (tpi), as in step 5 of reaction sequence 2.
(5) D-Glyceraldehyde 3-phosphate + Glycerone phosphate <=> D-Fructose 1,6-bisphosphate. Reaction R01068 (fba2), as in step 4 of reaction sequence 2.
(6) D-Fructose 1,6-bisphosphate => D-Fructose 6-phosphate. D-Fructose 1,6-bisphosphate + H2O <=> D-Fructose 6-phosphate + Orthophosphate (R00762, EC 3.1.3.11). Catalysed by fructose-1,6-bisphosphatase II: fbp1 (BCB4264_A5105), fbp2 (BCB4264_A5456).
(7) D-Fructose 6-phosphate + D-Glyceraldehyde 3-phosphate <=> D-Erythrose 4-phosphate + D-Xylulose 5-phosphate. Reaction R01067 (tkt1, tkt2), as in step 8 of reaction sequence 1.
(8) D-Erythrose 4-phosphate + Glycerone phosphate => Sedoheptulose 1,7-bisphosphate. Sedoheptulose 1,7-bisphosphate <=> Glycerone phosphate + D-Erythrose 4-phosphate (R01829, EC 4.1.2.13). Catalysed by fructose-bisphosphate aldolase, class II: fba2.
(9) From the product of step 7: D-Erythrose 4-phosphate + D-Fructose 6-phosphate <=> Sedoheptulose 7-phosphate + D-Glyceraldehyde 3-phosphate. Reaction R08575 (BCB4264_A0702, BCB4264_A3386), as in step 7 of reaction sequence 1.
(10) From the product of step 8: Sedoheptulose 1,7-bisphosphate => Sedoheptulose 7-phosphate. Reaction R01845. No gene is listed for this step.
(11) Sedoheptulose 7-phosphate + D-Glyceraldehyde 3-phosphate <=> D-Ribose 5-phosphate + D-Xylulose 5-phosphate. Reaction R01641 (tkt1, tkt2), as in step 6 of reaction sequence 1.
(12) D-Ribose 5-phosphate <=> D-Ribulose 5-phosphate. Reaction R01056 (rpiA, BCB4264_A5440), as in step 5 of reaction sequence 1.
(13) From the product of step 11: D-Xylulose 5-phosphate <=> D-Ribulose 5-phosphate. Reaction R01529 (rpe), as in step 4 of reaction sequence 1.
(14) D-Ribulose 5-phosphate => D-Ribulose 1,5-bisphosphate. Reaction R01523. No gene is listed for this step.

## Reaction sequence 10 (genes listed for only part of it)
(1) Acetyl-CoA <=> Pyruvate. 2 Reduced ferredoxin + Acetyl-CoA + CO2 + 2 H+ <=> 2 Oxidized ferredoxin + Pyruvate + CoA (R01196, EC 1.2.7.11). Catalysed by 2-oxoglutarate/2-oxoacid ferredoxin oxidoreductase subunit alpha: BCB4264_A3873; 2-oxoglutarate/2-oxoacid ferredoxin oxidoreductase subunit beta: BCB4264_A3872.
(2) Pyruvate => Phosphoenolpyruvate. Reaction R00199 or R00206. No gene is listed for this step.
(3) Phosphoenolpyruvate => Oxaloacetate. Reaction R00345. No gene is listed for this step.
- Alternative to steps 2-3: Pyruvate => Oxaloacetate. ATP + Pyruvate + HCO3- <=> ADP + Orthophosphate + Oxaloacetate (R00344, EC 6.4.1.1). Catalysed by pyruvate carboxylase: pyc (BCB4264_A4050).
(4) Oxaloacetate <=> (S)-Malate. Reaction R00342 (mdh), as in step 10 of reaction sequence 3.
(5) (S)-Malate <=> Fumarate. Reaction R01082 (fumA, fumC), as in step 9 of reaction sequence 3.
(6) Fumarate <=> Succinate. Reaction R02164 (sdhA, sdhB, sdhC), as in step 8 of reaction sequence 3.
(7) Succinate <=> Succinyl-CoA. Reaction R00405 (sucD, sucC), as in step 7 of reaction sequence 3.
(8) Succinyl-CoA <=> 2-Oxoglutarate. Reaction R01197 (BCB4264_A3873, BCB4264_A3872), as in the alternative to steps 4-5 of reaction sequence 3.
(9) 2-Oxoglutarate <=> Isocitrate. Reaction R00267 (citC), as in step 3 of reaction sequence 3.
(10) Isocitrate => cis-Aconitate. Reaction R01900 (acnA), as in step 2 of reaction sequence 3.
(11) cis-Aconitate => Citrate. Reaction R01325 (acnA), as in step 2 of reaction sequence 3.
(12) Citrate => (3S)-Citryl-CoA. Reaction R01322. No gene is listed for this step.
(13) (3S)-Citryl-CoA => Oxaloacetate + Acetyl-CoA. Reaction R00354. No gene is listed for this step.

## Reaction sequence 11 (genes listed for only part of it)
(1) 3-Phospho-D-glycerate => 3-Phosphonooxypyruvate. 3-Phospho-D-glycerate + NAD+ <=> 3-Phosphonooxypyruvate + NADH + H+ (R01513, EC 1.1.1.95). Catalysed by D-3-phosphoglycerate dehydrogenase / 2-oxoglutarate reductase: BCB4264_A3260.
(2) 3-Phosphonooxypyruvate => O-Phospho-L-serine. O-Phospho-L-serine + 2-Oxoglutarate <=> 3-Phosphonooxypyruvate + L-Glutamate (R04173, EC 2.6.1.52). Catalysed by phosphoserine aminotransferase: serC (BCB4264_A3261).
(3) O-Phospho-L-serine => L-Serine. Reaction R00582. No gene is listed for this step.

## Further reactions
- Acetyl-CoA => Malonyl-CoA. ATP + Acetyl-CoA + HCO3- <=> ADP + Orthophosphate + Malonyl-CoA (R00742, EC 6.4.1.2). Catalysed by acetyl-CoA carboxylase, biotin carboxylase subunit: BCB4264_A2512, accC (BCB4264_A4294); acetyl-CoA carboxylase carboxyl transferase subunit alpha: accA (BCB4264_A4710); acetyl-CoA carboxylase carboxyl transferase subunit beta: accD (BCB4264_A4711); acetyl-CoA carboxylase biotin carboxyl carrier protein: BCB4264_A2513, accB (BCB4264_A4295).
- (S)-Methylmalonyl-CoA => (R)-Methylmalonyl-CoA. (R)-Methylmalonyl-CoA <=> (S)-Methylmalonyl-CoA (R02765, EC 5.1.99.1). Catalysed by methylmalonyl-CoA/ethylmalonyl-CoA epimerase: BCB4264_A1916.
- Crotonoyl-CoA <=> (S)-3-Hydroxybutanoyl-CoA. (S)-3-Hydroxybutanoyl-CoA <=> Crotonoyl-CoA + H2O (R03026, EC 4.2.1.150). Catalysed by short-chain-enoyl-CoA hydratase: BCB4264_A2515.
- (S)-3-Hydroxybutanoyl-CoA <=> Acetoacetyl-CoA. (S)-3-Hydroxybutanoyl-CoA + NAD+ <=> Acetoacetyl-CoA + NADH + H+ (R01975, EC 1.1.1.35). Catalysed by 3-hydroxyacyl-CoA dehydrogenase: BCB4264_A5150.
- Acetoacetyl-CoA <=> Acetyl-CoA. 2 Acetyl-CoA <=> CoA + Acetoacetyl-CoA (R00238, EC 2.3.1.9). Catalysed by acetyl-CoA C-acetyltransferase: BCB4264_A3735, BCB4264_A4129, BCB4264_A5467.
- Acetoacetyl-CoA <=> (R)-3-Hydroxybutanoyl-CoA. (R)-3-Hydroxybutanoyl-CoA + NADP+ <=> Acetoacetyl-CoA + NADPH + H+ (R01977, EC 1.1.1.36). Catalysed by acetoacetyl-CoA reductase: phbB (BCB4264_A1368).
- (R)-3-Hydroxybutanoyl-CoA <=> Crotonoyl-CoA. (R)-3-Hydroxybutanoyl-CoA <=> Crotonoyl-CoA + H2O (R03027, EC 4.2.1.55). Catalysed by 3-hydroxybutyryl-CoA dehydratase: BCB4264_A1364.
- (2S)-Ethylmalonyl-CoA <=> (2R)-Ethylmalonyl-CoA (R09979, EC 5.1.99.1). Catalysed by methylmalonyl-CoA/ethylmalonyl-CoA epimerase: BCB4264_A1916.
- Hydrogen peroxide => Oxygen. 2 Hydrogen peroxide <=> Oxygen + 2 H2O (R00009, EC 1.11.1.6). Catalysed by catalase: BCB4264_A0899, katB (BCB4264_A1209), BCB4264_A3026.
- Glycine => L-Serine. 5,10-Methylenetetrahydrofolate + Glycine + H2O <=> Tetrahydrofolate + L-Serine (R00945, EC 2.1.2.1). Catalysed by glycine hydroxymethyltransferase: glyA (BCB4264_A5438).
- (S)-Malate <=> Pyruvate. (S)-Malate + NAD+ <=> Pyruvate + CO2 + NADH + H+ (R00214, EC 1.1.1.38). Catalysed by malate dehydrogenase (oxaloacetate-decarboxylating): BCB4264_A0617, malS (BCB4264_A1812), BCB4264_A3134, BCB4264_A4713.
- Acetate => Acetyl-CoA. ATP + Acetate + CoA <=> AMP + Diphosphate + Acetyl-CoA (R00235, EC 6.2.1.1). Catalysed by acetyl-CoA synthetase: BCB4264_A2517, BCB4264_A4754, acsA (BCB4264_A4775).
- Formate + Tetrahydrofolate => 10-Formyltetrahydrofolate. Tetrahydrofolate + Formate + ATP <=> ADP + Orthophosphate + 10-Formyltetrahydrofolate (R00943, EC 6.3.4.3). Catalysed by formate--tetrahydrofolate ligase: fhs (BCB4264_A2117).
- 10-Formyltetrahydrofolate => 5,10-Methenyltetrahydrofolate. 5,10-Methenyltetrahydrofolate + H2O <=> 10-Formyltetrahydrofolate + H+ (R01655, EC 3.5.4.9). Catalysed by methylenetetrahydrofolate dehydrogenase (NADP+) / methenyltetrahydrofolate cyclohydrolase: folD (BCB4264_A4291).
- 5,10-Methenyltetrahydrofolate => 5,10-Methylenetetrahydrofolate. 5,10-Methylenetetrahydrofolate + NADP+ <=> 5,10-Methenyltetrahydrofolate + NADPH (R01220, EC 1.5.1.5). Catalysed by methylenetetrahydrofolate dehydrogenase (NADP+) / methenyltetrahydrofolate cyclohydrolase: folD.
- Propanoyl-CoA => Propenoyl-CoA. Electron-transferring flavoprotein + Propanoyl-CoA <=> Reduced electron-transferring flavoprotein + Propenoyl-CoA (R04432, EC 1.3.8.1). Catalysed by butyryl-CoA dehydrogenase: BCB4264_A5464.
- 3-Oxopropanoate => Acetyl-CoA. 3-Oxopropanoate + CoA + NAD+ <=> Acetyl-CoA + CO2 + NADH + H+ (R00705, EC 1.2.1.18, 1.2.1.27). Catalysed by malonate-semialdehyde dehydrogenase (acetylating) / methylmalonate-semialdehyde dehydrogenase: mmsA1 (BCB4264_A2320).
- 3-Oxopropanoate => Acetyl-CoA. 3-Oxopropanoate + CoA + NADP+ <=> Acetyl-CoA + CO2 + NADPH + H+ (R00706, EC 1.2.1.18). Catalysed by malonate-semialdehyde dehydrogenase (acetylating) / methylmalonate-semialdehyde dehydrogenase: mmsA1.
- 2-Dehydro-3-deoxy-D-gluconate => 2-Dehydro-3-deoxy-6-phospho-D-gluconate. ATP + 2-Dehydro-3-deoxy-D-gluconate <=> ADP + 2-Dehydro-3-deoxy-6-phospho-D-gluconate (R01541, EC 2.7.1.45). Catalysed by 2-dehydro-3-deoxygluconokinase: BCB4264_A4972.
- Glycerone => Glycerone phosphate. ATP + Glycerone <=> ADP + Glycerone phosphate (R01011, EC 2.7.1.29). Catalysed by triose/dihydroxyacetone kinase / FAD-AMP lyase (cyclizing): BCB4264_A1008.
- Oxaloacetate => Phosphoenolpyruvate. ATP + Oxaloacetate <=> ADP + Phosphoenolpyruvate + CO2 (R00341, EC 4.1.1.49). Catalysed by phosphoenolpyruvate carboxykinase (ATP): pckA (BCB4264_A4879).
- D-Ribose 5-phosphate <=> 5-Phospho-alpha-D-ribose 1-diphosphate. ATP + D-Ribose 5-phosphate <=> AMP + 5-Phospho-alpha-D-ribose 1-diphosphate (R01049, EC 2.7.6.1). Catalysed by ribose-phosphate pyrophosphokinase: prsA (BCB4264_A0055).
- Pyruvate => Acetyl-CoA. Pyruvate + CoA + NAD+ <=> Acetyl-CoA + CO2 + NADH + H+ (R00209, EC 1.2.1.104). Catalysed by pyruvate dehydrogenase E1 component subunit alpha: pdhA (BCB4264_A4075); pyruvate dehydrogenase E1 component subunit beta: pdhB (BCB4264_A4074); dihydrolipoyl dehydrogenase: acoL, pdhD, bfmbC; pyruvate dehydrogenase E2 component (dihydrolipoyllysine-residue acetyltransferase): acoC (BCB4264_A2783), pdhC (BCB4264_A4073).
- Butanoyl-CoA => Crotonoyl-CoA. Butanoyl-CoA + FAD <=> FADH2 + Crotonoyl-CoA (R01175, EC 1.3.8.1). Catalysed by butyryl-CoA dehydrogenase: BCB4264_A5464.
- (S)-3-Hydroxybutanoyl-CoA <=> Acetoacetyl-CoA. (S)-3-Hydroxybutanoyl-CoA + NADP+ <=> Acetoacetyl-CoA + NADPH + H+ (R01976, EC 1.1.1.157). Catalysed by 3-hydroxybutyryl-CoA dehydrogenase: BCB4264_A5466.
- D-Glyceraldehyde 3-phosphate => 3-Phospho-D-glycerate. D-Glyceraldehyde 3-phosphate + NADP+ + H2O <=> 3-Phospho-D-glycerate + NADPH + H+ (R01058, EC 1.2.1.9). Catalysed by glyceraldehyde-3-phosphate dehydrogenase (NADP+): gapN (BCB4264_A0905).
- 2-Oxoglutarate => Succinyl-CoA. 2-Oxoglutarate + CoA + NAD+ <=> Succinyl-CoA + CO2 + NADH + H+ (R08549, EC 1.2.1.105). Catalysed by 2-oxoglutarate dehydrogenase E1 component: odhA; dihydrolipoyl dehydrogenase: acoL, pdhD, bfmbC; 2-oxoglutarate dehydrogenase E2 component (dihydrolipoamide succinyltransferase): odhB.
- alpha-D-Glucose 6-phosphate <=> beta-D-Fructose 6-phosphate (R02740, EC 5.3.1.9). Catalysed by glucose-6-phosphate isomerase: pgi.
- L-Serine => Ammonia + Pyruvate. L-Serine <=> Pyruvate + Ammonia (R00220, EC 4.3.1.17, 4.3.1.19). Catalysed by L-serine dehydratase: sdaAB1 (BCB4264_A2482), sdaAA1 (BCB4264_A2483), sdaAA2 (BCB4264_A4247), sdaAB2 (BCB4264_A4248); threonine dehydratase: ilvA (BCB4264_A1855), tdcB (BCB4264_A2424).
- Ammonia => Carbamoyl phosphate. ATP + Ammonia + HCO3- <=> ADP + Carbamoyl phosphate + H2O (R00150, EC 2.7.2.2). Catalysed by carbamate kinase: arcC (BCB4264_A0423).
- Formate => CO2. Formate + NAD+ <=> H+ + CO2 + NADH (R00519, EC 1.17.1.9). Catalysed by formate dehydrogenase major subunit: BCB4264_A0627, BCB4264_A3681.
- D-Gluconic acid => 6-Phospho-D-gluconate. ATP + D-Gluconic acid <=> ADP + 6-Phospho-D-gluconate (R01737, EC 2.7.1.12). Catalysed by gluconokinase: gntK1 (BCB4264_A2253), gntK2 (BCB4264_A3384).
- Formaldehyde => Formate. S-(Hydroxymethyl)glutathione + NAD+ <=> S-Formylglutathione + NADH + H+ (R06983, EC 1.1.1.284). Catalysed by S-(hydroxymethyl)glutathione dehydrogenase / alcohol dehydrogenase: BCB4264_A3114.
- Formamide => Formate + Ammonia. Formamide + H2O <=> Formate + Ammonia (R00524, EC 3.5.1.49). Catalysed by formamidase: BCB4264_A4041.
- Links beta-D-Glucose and D-Glucono-1,5-lactone. beta-D-Glucose + NAD+ <=> D-Glucono-1,5-lactone + NADH + H+ (R01520, EC 1.1.1.47). Catalysed by glucose 1-dehydrogenase: gdH (BCB4264_A4828).
- Links beta-D-Glucose and D-Glucono-1,5-lactone. beta-D-Glucose + NADP+ <=> D-Glucono-1,5-lactone + NADPH + H+ (R01521, EC 1.1.1.47). Catalysed by glucose 1-dehydrogenase: gdH.

This pathway is Carbon metabolism - Bacillus cereus B4264.
KEGG pathway bcb01200
Class: Pathway map

## Modules complete in this genome
- Cysteine biosynthesis, serine => cysteine (M00021)
- Citrate cycle, first carbon oxidation, oxaloacetate => 2-oxoglutarate (M00010)
- Citrate cycle, second carbon oxidation, 2-oxoglutarate => oxaloacetate (M00011)
- Glyoxylate cycle (M00012)
- Glycolysis, core module involving three-carbon compounds (M00002)
- Pentose phosphate pathway (Pentose phosphate cycle) (M00004)
- PRPP biosynthesis, ribose-5P => PRPP (M00005)
- Pentose phosphate pathway, oxidative phase, glucose-6P => ribulose-5P (M00006)
- Glycolysis (Embden-Meyerhof pathway), glucose => pyruvate (M00001)
- Pentose phosphate pathway, non-oxidative phase, fructose-6P => ribose-5P (M00007)
- Citrate cycle (TCA cycle, Krebs cycle) (M00009)
- Glycine cleavage system (M00621)
- Phosphate acetyltransferase-acetate kinase pathway, acetyl-CoA => acetate (M00579)
- Pyruvate oxidation, pyruvate => acetyl-CoA (M00307)
- Methylcitrate cycle (M00982)
